Alanine, aspartate and glutamate metabolism in Liquorilactobacillus hordei DSM 19519
Subsystem of Lactobacillus hordei DSM 19519 (Tjmoutinho/Lactobacillus), a genome-scale metabolic model of Liquorilactobacillus hordei DSM 19519. It holds 12 reactions and 17 genes.
The model file names no subsystems; reactions are grouped by the subsystem or pathway that their identifiers have in BiGG, VMH, KEGG or MetaCyc, so a group may be only a fragment of its pathway.

- H2O + NADP + 4-Oxobutanoate -> NADPH + Succinate + 2 H+ in the cytosol. Succinate-semialdehyde:NADP+ oxidoreductase (EC 1.2.1.16, 1.2.1.79), encoded by 1423759_._3_._peg_._1237 or 1423759_._3_._peg_._2102 or 1423759_._3_._peg_._895.
- H2O + N-Acetyl-L-aspartate <-> Acetate + L-Aspartate in the cytosol. N-Acetyl-L-aspartate amidohydrolase (EC 3.5.1.15), encoded by 1423759_._3_._peg_._851.
- H2O + ATP + L-Aspartate + L-Glutamine -> PPi + AMP + L-Glutamate + 2 H+ + L-Asparagine in the cytosol. L-aspartate:L-glutamine amido-ligase (AMP-forming) (EC 6.3.5.4), encoded by 1423759_._3_._peg_._896.
- ATP + NH3 + L-Glutamate -> ADP + Phosphate + L-Glutamine + H+ in the cytosol. L-Glutamate:ammonia ligase (ADP-forming) (EC 6.3.1.2), encoded by 1423759_._3_._peg_._1759.
- NADP + 2 L-Glutamate <-> NADPH + 2-Oxoglutarate + L-Glutamine + H+ in the cytosol. L-Glutamate:NADP+ oxidoreductase (transaminating) (EC 1.4.1.13), encoded by 1423759_._3_._peg_._435 and 1423759_._3_._peg_._436.
- 2-Oxoglutarate + L-Aspartate <-> L-Glutamate + Oxaloacetate in the cytosol. L-Aspartate:2-oxoglutarate aminotransferase (EC 2.6.1.1), encoded by 1423759_._3_._peg_._1198 or 1423759_._3_._peg_._1456 or 1423759_._3_._peg_._1571 or 1423759_._3_._peg_._453.
- H2O + L-Asparagine -> NH3 + L-Aspartate in the cytosol. L-Asparagine amidohydrolase (EC 3.5.1.1, 3.5.1.38), encoded by 1423759_._3_._peg_._1782.
- ATP + L-Aspartate + Citrulline <-> PPi + AMP + 2 H+ + L-Argininosuccinate in the cytosol. L-Citrulline:L-aspartate ligase (AMP-forming) (EC 6.3.4.5), encoded by 1423759_._3_._peg_._786.
- L-Argininosuccinate <-> L-Arginine + Fumarate in the cytosol. 2-(Nomega-L-arginino)succinate arginine-lyase (fumarate-forming) (EC 4.3.2.1), encoded by 1423759_._3_._peg_._785.
- L-Aspartate <-> NH3 + Fumarate in the cytosol. L-Aspartate ammonia-lyase (EC 3.5.1.38, 4.3.1.1), encoded by 1423759_._3_._peg_._2133.
- H2O + NAD + 4-Oxobutanoate -> NADH + Succinate + 2 H+ in the cytosol. Succinate-semialdehyde:NAD+ oxidoreductase (EC 1.2.1.16, 1.2.1.24), encoded by 1423759_._3_._peg_._1237 or 1423759_._3_._peg_._2102 or 1423759_._3_._peg_._895.
- H2O + 2 ATP + CO2 + NH3 <-> 2 ADP + Phosphate + 3 H+ + Carbamoylphosphate in the cytosol. Carbon-dioxide:ammonia ligase (ADP-forming,carbamate-phosphorylating) (EC 6.3.4.16, 6.3.4.16-), encoded by 1423759_._3_._peg_._807.

Genes: 1423759_._3_._peg_._1237, 1423759_._3_._peg_._2102, 1423759_._3_._peg_._895, 1423759_._3_._peg_._896, 1423759_._3_._peg_._785, 1423759_._3_._peg_._851, 1423759_._3_._peg_._1759, 1423759_._3_._peg_._807, 1423759_._3_._peg_._1198, 1423759_._3_._peg_._1456, 1423759_._3_._peg_._1571, 1423759_._3_._peg_._453, 1423759_._3_._peg_._786, 1423759_._3_._peg_._435, 1423759_._3_._peg_._436, 1423759_._3_._peg_._1782, 1423759_._3_._peg_._2133